Heparan sulfate degradation in Homo sapiens
Subsystem of Generic genome-scale metabolic model of Homo sapiens (WalhoutLab/eFPA), a genome-scale metabolic model of Homo sapiens. It holds 30 reactions and 13 genes.

1. HMR_7225, EC 3.2.1.166
   H2O + heparan sulfate proteoglycan => [protein]-L-serine + heparan sulfate, free chain  (lysosome)
   Genes: HPSE2 or HPSE

2. HMR_7226, EC 3.1.6.14
   H2O + heparan sulfate, free chain => H+ + heparan sulfate, degradation product 1 + sulfate  (lysosome)
   Genes: GNS

3. HMR_7227, EC 3.10.1.1
   H2O + heparan sulfate, degradation product 1 => H+ + heparan sulfate, degradation product 2 + sulfate  (lysosome)
   Genes: SGSH

4. HMR_7228, EC 2.3.1.78
   acetyl-CoA [cytosol] + heparan sulfate, degradation product 2 [lysosome] => CoA [cytosol] + H+ [lysosome] + heparan sulfate, degradation product 3 [lysosome]
   Genes: HGSNAT

5. HMR_7229, EC 3.2.1.50
   H2O + heparan sulfate, degradation product 3 => heparan sulfate, degradation product 4 + N-acetylglucosamine  (lysosome)
   Genes: NAGLU

6. HMR_7230, EC 3.2.1.76
   H2O + heparan sulfate, degradation product 4 => heparan sulfate, degradation product 5 + L-iduronic acid  (lysosome)
   Genes: IDUA

7. HMR_7231, EC 3.1.6.14
   H2O + heparan sulfate, degradation product 5 => H+ + heparan sulfate, degradation product 6 + sulfate  (lysosome)
   Genes: GNS

8. HMR_7232, EC 3.10.1.1
   H2O + heparan sulfate, degradation product 6 => H+ + heparan sulfate, degradation product 7 + sulfate  (lysosome)
   Genes: SGSH

9. HMR_7233, EC 2.3.1.78
   acetyl-CoA [cytosol] + heparan sulfate, degradation product 7 [lysosome] => CoA [cytosol] + H+ [lysosome] + heparan sulfate, degradation product 8 [lysosome]
   Genes: HGSNAT

10. HMR_7234, EC 3.2.1.50
   H2O + heparan sulfate, degradation product 8 => heparan sulfate, degradation product 9 + N-acetylglucosamine  (lysosome)
   Genes: NAGLU

11. HMR_7235, EC 3.2.1.31
   H2O + heparan sulfate, degradation product 9 => glucuronate + heparan sulfate, degradation product 10  (lysosome)
   Genes: KL or GUSB

12. HMR_7236
   H2O + heparan sulfate, degradation product 10 => H+ + heparan sulfate, degradation product 11 + sulfate  (lysosome)

13. HMR_7237, EC 3.1.6.14
   H2O + heparan sulfate, degradation product 11 => H+ + heparan sulfate, degradation product 12 + sulfate  (lysosome)
   Genes: GNS

14. HMR_7238, EC 3.10.1.1
   H2O + heparan sulfate, degradation product 12 => H+ + heparan sulfate, degradation product 13 + sulfate  (lysosome)
   Genes: SGSH

15. HMR_7239, EC 2.3.1.78
   acetyl-CoA [cytosol] + heparan sulfate, degradation product 13 [lysosome] => CoA [cytosol] + H+ [lysosome] + heparan sulfate, degradation product 14 [lysosome]
   Genes: HGSNAT

16. HMR_7240, EC 3.2.1.50
   H2O + heparan sulfate, degradation product 14 => heparan sulfate, degradation product 15 + N-acetylglucosamine  (lysosome)
   Genes: NAGLU

17. HMR_7241, EC 3.1.6.13
   H2O + heparan sulfate, degradation product 15 => H+ + heparan sulfate, degradation product 16 + sulfate  (lysosome)
   Genes: IDS

18. HMR_7242, EC 3.2.1.76
   H2O + heparan sulfate, degradation product 16 => heparan sulfate, degradation product 17 + L-iduronic acid  (lysosome)
   Genes: IDUA

19. HMR_7243
   H2O + heparan sulfate, degradation product 17 => H+ + heparan sulfate, degradation product 18 + sulfate  (lysosome)

20. HMR_7244, EC 3.10.1.1
   H2O + heparan sulfate, degradation product 18 => H+ + heparan sulfate, degradation product 19 + sulfate  (lysosome)
   Genes: SGSH

21. HMR_7245, EC 2.3.1.78
   acetyl-CoA [cytosol] + heparan sulfate, degradation product 19 [lysosome] => CoA [cytosol] + H+ [lysosome] + heparan sulfate, degradation product 20 [lysosome]
   Genes: HGSNAT

22. HMR_7246, EC 3.2.1.50
   H2O + heparan sulfate, degradation product 20 => heparan sulfate, degradation product 21 + N-acetylglucosamine  (lysosome)
   Genes: NAGLU

23. HMR_7247, EC 3.1.6.13
   H2O + heparan sulfate, degradation product 21 => H+ + heparan sulfate, degradation product 22 + sulfate  (lysosome)
   Genes: IDS

24. HMR_7248, EC 3.2.1.76
   H2O + heparan sulfate, degradation product 22 => heparan sulfate, degradation product 23 + L-iduronic acid  (lysosome)
   Genes: IDUA

25. HMR_7249
   H2O + heparan sulfate, degradation product 23 => H+ + heparan sulfate, degradation product 24 + sulfate  (lysosome)

26. HMR_7250, EC 3.2.1.50
   H2O + heparan sulfate, degradation product 24 => heparan sulfate, degradation product 25 + N-acetylglucosamine  (lysosome)
   Genes: NAGLU

27. HMR_7251
   3 H2O + heparan sulfate, degradation product 25 => D-xylose + 2 galactose + glucuronate  (lysosome)

28. HMR_7571, EC 3.2.1.31
   H2O + hyaluronate => glucuronate + hyaluronan degradation product 1  (lysosome)
   Genes: KL or GUSB

29. HMR_7572, EC 3.2.1.52
   H2O + hyaluronan degradation product 1 => hyaluronan biosynthesis, precursor 1 + N-acetylglucosamine  (lysosome)
   Genes: HEXB or HEXD or HEXA

30. HMR_7573
   2 H2O + hyaluronan biosynthesis, precursor 1 => glucuronate + N-acetylglucosamine  (lysosome)
   Genes: GUSB